NAD Metabolism in Pseudomonas putida KT2440
Subsystem of Pseudomonas putida KT2440 (jmcamza/biotech-strains-gems), a genome-scale metabolic model of Pseudomonas putida KT2440. It holds 5 reactions and 3 genes.
The model file names no subsystems; reactions are grouped by the subsystem or pathway that their identifiers have in BiGG, VMH, KEGG or MetaCyc, so a group may be only a fragment of its pathway.

1. Nicotinate-mononucleotide adenylyltransferase, EC 6.3.5.1
   ATP + Deamino-NAD+ + L-Glutamine + H2O → AMP + L-Glutamate + H+ + NAD+ + Diphosphate  (cytosol)
   Genes: NP_745163.1 or NP_746974.1

2. Nicotinamide ribonucleotide phosphohydrolase, EC 3.1.3.5
   H2O + NMN → Phosphate + N Ribosylnicotinamide C11H15N2O5  (cytosol)
   Genes: NP_744676.1

3. Purine nucleoside phosphorylase, EC 2.4.2.1
   Phosphate + N Ribosylnicotinamide C11H15N2O5 ⇌ H+ + Nicotinamide + Alpha-D-Ribose 1-phosphate  (cytosol)

4. Nicotinate D-ribonucleotide synthase (ATP), EC 2.7.1.173
   ATP + Nicotinate D-ribonucleoside → ADP + H+ + Nicotinate D-ribonucleotide  (cytosol)
   Genes: NP_744676.1

5. 5'-nucleotidase, EC 3.1.3.5
   H2O + Nicotinate D-ribonucleotide → Phosphate + Nicotinate D-ribonucleoside  (cytosol)